Benzoate degradation in Pelistega indica
Subsystem of 1414851.3 (emmamglass/ProbioticsAndWomensHealth), a genome-scale metabolic model of Pelistega indica. It holds 6 reactions and 6 genes.
The model file names no subsystems; reactions are grouped by the subsystem or pathway that their identifiers have in BiGG, VMH, KEGG or MetaCyc, so a group may be only a fragment of its pathway.
Gene identifiers with a prefix, such as mup:A0256_24200, appear to be sequence matches in KEGG and can belong to other species.

1. Catechol:oxygen 2,3-oxidoreductase(decyclizing) (rxn00587_c), EC 1.13.11.2
   Catechol + O2 -> 2-Hydroxymuconic semialdehyde + H+  (cytosol)
   Genes: mup:A0256_24200 or fam:OYT1_ch0909

2. 2,3-dihydroxybenzenesulfonate 2,3-dioxygenase (rxn07602_c), EC 1.13.11.2
   3-Sulfocatechol + H2O + O2 -> 2-Hydroxymuconate + 2 H+ + Sulfite  (cytosol)
   Genes: mup:A0256_24200 or fam:OYT1_ch0909

3. 4-Carboxymethylbut-3-en-4-olide enol-lactonohydrolase (rxn02144_c), EC 3.1.1.24
   3-oxoadipate-enol-lactone + H2O <-> 3-Oxoadipate + H+  (cytosol)
   Genes: ptq:P700755_000762

4. 2-Hydroxy-4-oxobutane-1,2,4-tricarboxylate 2,3-hydro-lyase (rxn03089_c), EC 4.2.1.83
   4-Carboxy-4-hydroxy-2-oxoadipate <-> 4-Oxalomesaconate + H2O  (cytosol)
   Genes: kphy:AOZ06_39985

5. (S)-3-Hydroxybutanoyl-CoA:NADP+ oxidoreductase (rxn34632_c), EC 1.1.1.157
   NADPH + H+ + Acetoacetyl-CoA <-> NADP + (S)-3-Hydroxybutyryl-CoA  (cytosol)
   Genes: bagr:BA6348_22895

6. 2-Pyrone-4,6-dicarboxylate lactonohydrolase (rxn02980_c), EC 3.1.1.57
   2-Pyrone-4,6-dicarboxylate + H2O <-> 4-Carboxy-2-hydroxyhexa-2,4-dienedioate + H+  (cytosol)
   Genes: camu:CA2015_3712